One subsystem of KBase model GCF_001027025.1, a genome-scale metabolic model of Kosmotoga pacifica: 6 reactions and 6 genes.
The model file names no subsystems; reactions are grouped by the subsystem or pathway that their identifiers have in BiGG, VMH, KEGG or MetaCyc, so a group may be only a fragment of its pathway.

reaction | equation | compartment | EC | gene rule | PMID
ATP:L-rhamnulose 1-phosphotransferase | ATP + L-Rhamnulose <=> ADP + H+ + L-Rhamnulose 1-phosphate | cytosol | 2.7.1.5 | IX53_RS03545 | -
D-Fructose 1-phosphate D-glyceraldehyde-3-phosphate-lyase | D-fructose-1-phosphate <=> Glycerone-phosphate + D-Glyceraldehyde | cytosol | 4.1.2.13 | IX53_RS02875 | -
D-Mannose 6-phosphate 1,6-phosphomutase | D-mannose-6-phosphate <=> D-Mannose1-phosphate | cytosol | 5.4.2.8 | IX53_RS08660 | -
GTP:alpha-D-mannose-1-phosphate guanylyltransferase | GTP + D-Mannose1-phosphate <=> PPi + GDP-mannose | cytosol | 2.7.7.13 | IX53_RS04905 | -
GDP-mannose 4,6-hydro-lyase (GDP-4-dehydro-6-deoxy-D-mannose-forming) | GDP-mannose => H2O + GDP-4-dehydro-D-rhamnose | cytosol | 4.2.1.47 | IX53_RS00985 | -
GDP:D-mannose-1-phosphate guanylyltransferase | GDP + D-Mannose1-phosphate <=> Phosphate + GDP-mannose | cytosol | 2.7.7.22 | IX53_RS07040 | -

Genes: IX53_RS00985, IX53_RS04905, IX53_RS03545, IX53_RS02875, IX53_RS07040, IX53_RS08660

Subsystem: Fructose and mannose metabolism